tRNA synthesis in an organism or community that the file does not name
Subsystem of Generated by getModelFromHomology using iTO977 and KEGG (ModelSEED/ModelSEEDDatabase), a genome-scale metabolic model of an organism or community that the file does not name. It holds 34 reactions.

1. Alanyl-tRNA synthetase, cytoplasmic (ALA1), EC 6.1.1.7
   ATP + L-alanine + tRNA(Ala) => AMP + diphosphate + L-alanyl-tRNA(Ala)  (cytoplasm)

2. Leucyl-tRNA synthetase, cytoplasmic (CDC60), EC 6.1.1.4
   ATP + L-leucine + tRNA(Leu) => AMP + diphosphate + L-leucyl-tRNA(Leu)  (cytoplasm)

3. Asparaginyl-tRNA synthetase, cytoplasmic (DED81), EC 6.1.1.22
   ATP + L-asparagine + transfer RNA => AMP + diphosphate + L-asparaginyl-tRNA(Asn)  (cytoplasm)

4. Aspartyl-tRNA synthetase, cytoplasmic (DPS1), EC 6.1.1.12
   ATP + L-aspartate + tRNA(Asp) => AMP + diphosphate + L-aspartyl-tRNA(Asp)  (cytoplasm)

5. Phenylalanyl-tRNA synthetase beta chain (FRS1), EC 6.1.1.20
   ATP [mitochondrion] + L-phenylalanine [cytoplasm] + tRNA(Phe) [cytoplasm] => AMP [cytoplasm] + diphosphate [cytoplasm] + L-phenylalanyl-tRNA(Phe) [cytoplasm]

6. Phenylalanyl-tRNA synthetase alpha chain (FRS2), EC 6.1.1.20
   ATP + L-phenylalanine + tRNA(Phe) => AMP + diphosphate + L-phenylalanyl-tRNA(Phe)  (cytoplasm)

7. Glutaminyl-tRNA synthetase (GLN4), EC 6.1.1.18
   ATP + L-glutamine + tRNA(Gln) => AMP + diphosphate + L-glutaminyl-tRNA(Gln)  (cytoplasm)

8. Glycyl-tRNA synthetase 1 (GRS1), EC 6.1.1.14
   ATP + glycine + tRNA(Gly) => AMP + diphosphate + glycyl-tRNA(Gly)  (cytoplasm)

9. Histidyl-tRNA synthetase, mitochondrial (HTS1), EC 6.1.1.21
   ATP + L-histidine + tRNA(His) => AMP + diphosphate + L-histidyl-tRNA(His)  (cytoplasm)

10. Isoleucyl-tRNA synthetase, cytoplasmic (ILS1), EC 6.1.1.5
   ATP + L-isoleucine + tRNA(Ile) => AMP + diphosphate + L-isoleucyl-tRNA(Ile)  (cytoplasm)

11. Isoleucyl-tRNA synthetase, mitochondrial (ISM1), EC 6.1.1.5
   ATP [mitochondrion] + L-isoleucine [cytoplasm] + tRNA(Ile) [mitochondrion] => AMP [mitochondrion] + diphosphate [mitochondrion] + L-isoleucyl-tRNA(Ile) [mitochondrion]

12. Lysyl-tRNA synthetase, cytoplasmic (KRS1), EC 6.1.1.6
   ATP + L-lysine + tRNA(Lys) => AMP + diphosphate + L-lysyl-tRNA(Lys)  (cytoplasm)

13. Methionyl-tRNA synthetase, cytoplasmic (MES1), EC 6.1.1.10
   ATP + L-methionine + tRNA(Met) => AMP + diphosphate + L-methionyl-tRNA(Met)  (cytoplasm)

14. Aspartyl-tRNA synthetase, mitochondrial (MSD1), EC 6.1.1.12
   ATP + L-aspartate + tRNA(Asp) => AMP + diphosphate + L-aspartyl-tRNA(Asp)  (mitochondrion)

15. Glutamyl-tRNA synthetase, mitochondrial (MSE1), EC 6.1.1.17
   ATP + glutamate + tRNA(Glu) => AMP + diphosphate + L-glutamyl-tRNA(Glu)  (mitochondrion)

16. Phenylalanyl-tRNA synthetase, mitochondrial (MSF1), EC 6.1.1.20
   ATP [mitochondrion] + L-phenylalanine [cytoplasm] + tRNA(Phe) [mitochondrion] => AMP [mitochondrion] + diphosphate [mitochondrion] + L-phenylalanyl-tRNA(Phe) [mitochondrion]

17. Lysyl-tRNA synthetase, mitochondrial (MSK1), EC 6.1.1.6
   ATP + L-lysine + tRNA(Lys) => AMP + diphosphate + L-lysyl-tRNA(Lys)  (mitochondrion)

18. Methionyl-tRNA synthetase, mitochondrial (MSM1), EC 6.1.1.10
   ATP [mitochondrion] + L-methionine [cytoplasm] + tRNA(Met) [mitochondrion] => diphosphate [cytoplasm] + AMP [mitochondrion] + L-methionyl-tRNA(Met) [mitochondrion]

19. Methionyl-tRNA formyltransferase, mitochondrial (FMT1), EC 2.1.2.9
   10-formyltetrahydrofolate + L-methionyl-tRNA(Met) => tetrahydrofolate + N-formylmethionyl-tRNA(fMet)  (mitochondrion)

20. Arginyl-tRNA synthetase, mitochondrial (MSR1), EC 6.1.1.19
   ATP + L-arginine + tRNA(Arg) => AMP + diphosphate + L-arginyl-tRNA(Arg)  (cytoplasm)

21. Threonyl-tRNA synthetase, mitochondrial (MST1), EC 6.1.1.3
   ATP [mitochondrion] + L-threonine [mitochondrion] + tRNA(Thr) [mitochondrion] => diphosphate [cytoplasm] + AMP [mitochondrion] + L-threonyl-tRNA(Thr) [mitochondrion]

22. Tryptophanyl-tRNA synthetase, mitochondrial (MSW1), EC 6.1.1.2
   ATP + L-tryptophan + tRNA(Trp) => AMP + diphosphate + L-tryptophanyl-tRNA(Trp)  (mitochondrion)

23. Tyrosyl-tRNA synthetase, mitochondrial (MSY1), EC 6.1.1.1
   ATP [mitochondrion] + L-tyrosine [cytoplasm] + tRNA(Tyr) [mitochondrion] => AMP [mitochondrion] + diphosphate [mitochondrion] + L-tyrosyl-tRNA(Tyr) [mitochondrion]

24. Leucyl-tRNA synthetase, mitochondrial (NAM2), EC 6.1.1.4
   ATP [mitochondrion] + L-leucine [cytoplasm] + tRNA(Leu) [mitochondrion] => diphosphate [cytoplasm] + AMP [mitochondrion] + L-leucyl-tRNA(Leu) [mitochondrion]

25. Seryl-tRNA synthetase, cytoplasmic (SES1), EC 6.1.1.11
   ATP + L-serine + tRNA(Ser) => AMP + diphosphate + L-seryl-tRNA(Ser)  (cytoplasm)

26. Threonyl-tRNA synthetase, cytoplasmic (THS1), EC 6.1.1.3
   ATP + L-threonine + tRNA(Thr) => AMP + diphosphate + L-threonyl-tRNA(Thr)  (cytoplasm)

27. Tyrosyl-tRNA synthetase, cytoplasmic (TYS1), EC 6.1.1.1
   ATP + L-tyrosine + tRNA(Tyr) => AMP + diphosphate + L-tyrosyl-tRNA(Tyr)  (cytoplasm)

28. Valyl-tRNA synthetase, mitochondrial (VAS1), EC 6.1.1.9
   ATP + L-valine + tRNA(Val) => AMP + diphosphate + L-valyl-tRNA(Val)  (cytoplasm)

29. Tryptophanyl-tRNA synthetase, cytoplasmic (WRS1), EC 6.1.1.2
   ATP [cytoplasm] + L-tryptophan [mitochondrion] + tRNA(Trp) [cytoplasm] => AMP [cytoplasm] + diphosphate [cytoplasm] + L-tryptophanyl-tRNA(Trp) [cytoplasm]

30. Asparaginyl-tRNA synthetase, mitochondrial (YCR024C), EC 6.1.1.22
   ATP [mitochondrion] + L-asparagine [cytoplasm] + tRNA(Asn) [mitochondrion] => AMP [mitochondrion] + diphosphate [mitochondrion] + L-asparaginyl-tRNA(Asn) [mitochondrion]

31. Probable prolyl-tRNA synthetase, mitochondrial (YER087W), EC 6.1.1.15
   ATP [cytoplasm] + L-proline [mitochondrion] + tRNA(Pro) [mitochondrion] => AMP [cytoplasm] + diphosphate [cytoplasm] + L-prolyl-tRNA(Pro) [mitochondrion]

32. Glutamyl-tRNA synthetase, cytoplasmic (YGL245W), EC 6.1.1.17
   ATP + L-glutamate + tRNA(Glu) => AMP + diphosphate + L-glutamyl-tRNA(Glu)  (cytoplasm)

33. Putative prolyl-tRNA synthetase YHR020W (YHR020W), EC 6.1.1.15
   ATP + L-proline + tRNA(Pro) => AMP + diphosphate + L-prolyl-tRNA(Pro)  (cytoplasm)

34. Cysteinyl-tRNA synthetase (YNL247W), EC 6.1.1.16
   ATP + L-cysteine + tRNA(Cys) => AMP + diphosphate + L-cysteinyl-tRNA(Cys)  (cytoplasm)